Pathway: Nucleotide excision repair - Chlamydia trachomatis L2b/Ams5
KEGG pathway ctlz03420
Organism: Chlamydia trachomatis L2b/Ams5 (Prokaryotes > Bacteria > Chlamydiota > Chlamydia)
The steps and any description are KEGG's general ones. This genome's genes are matched to them by orthology.
Class: Genetic Information Processing > Replication and repair

## Genes
L2BAMS5_00793: transcription-repair coupling factor [K03723; EC 5.6.2.4]
L2BAMS5_00344: excinuclease ABC subunit A [K03701]
L2BAMS5_00614: excinuclease ABC subunit B [K03702]
L2BAMS5_00840: excinuclease ABC subunit C [K03703]
L2BAMS5_00639: DNA-dependent helicase II [K03657; EC 5.6.2.4]
L2BAMS5_00150: NAD-dependent DNA ligase LigA [K01972; EC 6.5.1.2]
